De Novo Triacylglycerol Biosynthesis TG(8:0/i-13:0/i-17:0) (SMP0110305, PW111348)

Organism: Bos taurus
Category: Metabolite Pathway / Metabolic
Propagated by homology from SMP0037568

Description
A triglyceride (TG, triacylglycerol, TAG, or triacylglyceride) is an ester derived from glycerol and three fatty acids. Triglycerides are the main constituents of body fat in humans and other animals, as well as vegetable fat. They are also present in the blood to enable the bidirectional transference of adipose fat and blood glucose from the liver, and are a major component of human skin oils (Wikipedia). De novo biosynthesis of triglycerides is also known as the phosphatidic acid pathway, and it is mainly associated with the liver and adipose tissue. All membrane-localized enzymes are coloured dark green in the image. First, dihydroxyacetone phosphate (or glycerone phosphate) from glycolysis is used by the cytosolic enzyme glycerol-3-phosphate dehydrogenase [NAD(+)] to synthesize sn-glycerol 3-phosphate. Second, the mitochondrial outer membrane enzyme glycerol-3-phosphate acyltransferase esterifies an acyl-group to the sn-1 position of sn-glycerol 3-phosphate to form 1-acyl-sn-glycerol 3-phosphate (lysophosphatidic acid or LPA). The next three steps are localized to the endoplasmic reticulum membrane. The enzyme 1-acyl-sn-glycerol-3-phosphate acyltransferase converts LPA into phosphatidic acid (1,2-diacyl-sn-glycerol 3-phosphate) by esterifying an acyl-group to the sn-2 position of the glycerol backbone. Next, magnesium-dependent phosphatidate phosphatase catalyzes the conversion of phosphatidic acid into diacylglycerol. Last, the enzyme diacylglycerol O-acyltransferase synthesizes triacylglycerol from diacylglycerol and a fatty acyl-CoA.

Proteins
Glycerol-3-phosphate dehydrogenase [NAD(+)], cytoplasmic (GPD1, Q5EA88); Dihydroxyacetone phosphate acyltransferase (GNPAT, A4IF87); Lipin 1 (LPIN1, E1BPE8); Diacylglycerol O-acyltransferase 1 (DGAT1, Q8MK44); 1-acyl-sn-glycerol-3-phosphate acyltransferase alpha (AGPAT1, Q95JH2)

Metabolites
Coenzyme A; DG(8:0/i-13:0/0:0); Dihydroxyacetone phosphate; Glycerol 3-phosphate; Hydrogen Ion; Isoheptadecanoyl-CoA; Isotridecanoyl-CoA; LPA(8:0/0:0); NAD; NADH; Octanoyl-CoA; PA(8:0/i-13:0); Phosphate; TG(8:0/i-13:0/i-17:0); Water

Reactions and transport
1. NADH + Dihydroxyacetone phosphate + Hydrogen Ion => NAD + Glycerol 3-phosphate; enzyme: Glycerol-3-phosphate dehydrogenase [NAD(+)], cytoplasmic (GPD1)
2. Octanoyl-CoA + Glycerol 3-phosphate => Coenzyme A + LPA(8:0/0:0); enzyme: Dihydroxyacetone phosphate acyltransferase (GNPAT)
3. Transport: LPA(8:0/0:0) [Mitochondrial Outer Membrane] => LPA(8:0/0:0) [Endoplasmic Reticulum Membrane]
4. LPA(8:0/0:0) + Isotridecanoyl-CoA => Coenzyme A + PA(8:0/i-13:0); enzyme: 1-acyl-sn-glycerol-3-phosphate acyltransferase alpha (AGPAT1)
5. Water + PA(8:0/i-13:0) => DG(8:0/i-13:0/0:0) + Phosphate; enzyme: Lipin 1 (LPIN1)
6. Isoheptadecanoyl-CoA + DG(8:0/i-13:0/0:0) => Coenzyme A + TG(8:0/i-13:0/i-17:0); enzyme: Diacylglycerol O-acyltransferase 1 (DGAT1)

Linked pathways
Glycolysis via Dihydroxyacetone phosphate

References
PMID 8944226, PMID 16305752, PMID 11860120, PMID 19393038, PMID 11827942, PMID 12077321